1290.137 (emmamglass/ProbioticsAndWomensHealth): Sulfur metabolism
Organism: Staphylococcus hominis
4 reactions and 9 genes.
The model file names no subsystems; reactions are grouped by the subsystem or pathway that their identifiers have in BiGG, VMH, KEGG or MetaCyc, so a group may be only a fragment of its pathway.
The model names genes by KEGG entries, such as bra:BRADO4512. These are probably homologs, not this organism's own genes.

reaction | equation | compartment | EC | gene rule | PMID
alkanesulfonate, reduced-FMN:oxygen oxidoreductase | Alkanesulfonate + FMNH2 + O2 <-> FMN + RCHO + H2O + Sulfite | cytosol | 1.14.14.5 | bra:BRADO4512 or pam:PANA_1376 or bbt:BBta_4737 or ava:Ava_2443 or bthv:CQJ30_04245 | -
Phosphoadenylyl-Sulfate Reductase (Thioredoxin) | 3-phosphoadenylylsulfate + trdrd <-> Adenosine 3-5-bisphosphate + H+ + Sulfite + trdox | cytosol | 1.8.4.8 | shom:EGX58_05810 | -
L-Homocysteine Hydrogen-Sulfide-Lyase (Deaminating; 2-Oxobutanoate-Forming) | H2O + Homocysteine -> NH3 + H+ + 2-Oxobutyrate + H2S | cytosol | 4.4.1.2 | shom:EGX58_04080 | -
3'-Phospho-5'-Adenylyl Sulfate 3'-Phosphohydrolase | H2O + 3-phosphoadenylylsulfate -> Phosphate + APS | cytosol | 3.1.3.7 | shom:EGX58_09565 or aae:aq_1630 | -